Nicotinate and nicotinamide metabolism in Saccharomyces cerevisiae S288C
Subsystem of Model Exported from COBRA Toolbox (hongzhonglu/yeast_GEM_multi_omics_analysis), a genome-scale metabolic model of Saccharomyces cerevisiae S288C. It holds 16 reactions and 17 genes.

- H2O + NAD -> AMP + 2 H+ + NMN in the cytoplasm. NAD diphosphatase, encoded by NPY1 [YGL067W].
- ATP + NAD -> ADP + H+ + NADP(+) in the cytoplasm. NAD kinase, encoded by YEF1 [YEL041W] or UTR1 [YJR049C].
- ATP + NAD -> ADP + H+ + NADP(+) in the cytoplasm. NAD kinase, encoded by YEF1 [YEL041W] or UTR1 [YJR049C] or POS5 [YPL188W].
- H2O + NAD -> ADP-ribose + H+ + nicotinamide in the cytoplasm. NAD nucleosidase nuclear, encoded by SIR2 [YDL042C] or HST4 [YDR191W] or HST1 [YOL068C] or HST3 [YOR025W] or HST2 [YPL015C].
- ATP + NADH -> ADP + H+ + NADPH in the cytoplasm. NADH kinase, encoded by YEF1 [YEL041W] or UTR1 [YJR049C].
- ATP + NADH -> ADP + H+ + NADPH in the cytoplasm. NADH kinase mitochondrial, encoded by YEF1 [YEL041W] or UTR1 [YJR049C] or POS5 [YPL188W].
- ATP + H+ + nicotinate + PRPP -> ADP + diphosphate + nicotinic acid D-ribonucleotide + phosphate in the cytoplasm. NAPRtase, encoded by NPT1 [YOR209C].
- ATP + H+ + NMN -> diphosphate + NAD in the cytoplasm. nicotinamide-nucleotide adenylyltransferase, encoded by POF1 [YCL047C] or NMA1 [YLR328W].
- ATP + H+ + NMN -> diphosphate + NAD in the cytoplasm. nicotinamide-nucleotide adenylyltransferase, encoded by NMA2 [YGR010W] or NMA1 [YLR328W].
- 2 H+ + PRPP + quinolinate -> CO2 + diphosphate + nicotinic acid D-ribonucleotide in the cytoplasm. nicotinate-nucleotide diphosphorylase (carboxylating), encoded by BNA6 [YFR047C].
- ATP + H+ + nicotinic acid D-ribonucleotide -> deamido-NAD(+) + diphosphate in the cytoplasm. nicotinate-nucleotide adenylyltransferase, encoded by NMA2 [YGR010W] or NMA1 [YLR328W].
- ATP + deamido-NAD(+) + H2O + L-glutamine -> AMP + diphosphate + H+ + L-glutamate + NAD in the cytoplasm. NAD synthase, encoded by QNS1 [YHR074W].
- nicotinamide riboside + phosphate -> alpha-D-ribose 1-phosphate(2-) + H+ + nicotinamide in the cytoplasm. purine-nucleoside phosphorylase, encoded by PNP1 [YLR209C].
- H2O + nicotinamide -> ammonium + nicotinate in the cytoplasm. nicotinamidase, encoded by PNC1 [YGL037C].
- ATP + H+ + nicotinate + PRPP -> ADP + diphosphate + nicotinic acid D-ribonucleotide + phosphate in the cytoplasm. NAPRtase, encoded by NPT1 [YOR209C].
- H2O + deamido-NAD(+) -> AMP + 2 H+ + nicotinic acid D-ribonucleotide in the cytoplasm. deamino-NAD diphosphatase, encoded by NPY1 [YGL067W]. New rxns from databases curation (PR #304)

Genes: NPY1, YEF1, UTR1, POS5, SIR2, HST4, HST1, HST3, HST2, QNS1, NPT1, PNC1, POF1, NMA1, NMA2, BNA6, PNP1